One subsystem of EMBL GEMs Serratia fonticola DSM 4576, a genome-scale metabolic model of Serratia fonticola DSM 4576: 122 reactions and 59 genes.
The model file names no subsystems; reactions are grouped by the subsystem or pathway that their identifiers have in BiGG, VMH, KEGG or MetaCyc, so a group may be only a fragment of its pathway.

1. 3-oxoacyl-[acyl-carrier-protein] reductase (n-C4:0), EC 1.1.1.100
   Acetoacetyl-ACP + H+ + Nicotinamide adenine dinucleotide phosphate - reduced <=> (3R)-3-Hydroxyacyl-[acyl-carrier protein] + Nicotinamide adenine dinucleotide phosphate  (cytosol)
   Genes: fabG [WP_021178306_1] or WN53_RS12195 [WP_024483502_1] or fabG [WP_024483760_1] or WN53_RS21330 [WP_024486292_1] or WN53_RS16115 [WP_024486926_1]

2. 3-hydroxyacyl-[acyl-carrier-protein] dehydratase (n-C4:0), EC 4.2.1.58
   (3R)-3-Hydroxyacyl-[acyl-carrier protein] => But-2-enoyl-[acyl-carrier protein] + H2O  (cytosol)
   Genes: fabA [WP_024485665_1] or WN53_RS21325 [WP_024486293_1] or WP_071682797.1

3. Enoyl-[acyl-carrier-protein] reductase (NADH) (n-C4:0), EC 2.3.1.-
   But-2-enoyl-[acyl-carrier protein] + H+ + Nicotinamide adenine dinucleotide - reduced => Butyryl-ACP (n-C4:0ACP) + Nicotinamide adenine dinucleotide  (cytosol)
   Genes: WN53_RS23775 [WP_024485642_1]

4. 3-oxoacyl-[acyl-carrier-protein] synthase (n-C6:0), EC 2.3.1.86
   Butyryl-ACP (n-C4:0ACP) + H+ + Malonyl-[acyl-carrier protein] => 3-Oxohexanoyl-[acyl-carrier protein] + Acyl carrier protein + CO2  (cytosol)
   Genes: fabB [WP_021806051_1] or WN53_RS23655 [WP_024485416_1] or fabF [WP_024485943_1] or fabF [WP_046808143_1]

5. 3-oxoacyl-[acyl-carrier-protein] reductase (n-C6:0), EC 2.3.1.86
   3-Oxohexanoyl-[acyl-carrier protein] + H+ + Nicotinamide adenine dinucleotide phosphate - reduced <=> (R)-3-Hydroxyhexanoyl-[acyl-carrier protein] + Nicotinamide adenine dinucleotide phosphate  (cytosol)
   Genes: fabG [WP_021178306_1] or WN53_RS12195 [WP_024483502_1] or fabG [WP_024483760_1] or WN53_RS21330 [WP_024486292_1] or WN53_RS16115 [WP_024486926_1]

6. 3-hydroxyacyl-[acyl-carrier-protein] dehydratase (n-C6:0), EC 4.2.1.59
   (R)-3-Hydroxyhexanoyl-[acyl-carrier protein] => H2O + Trans-Hex-2-enoyl-[acyl-carrier protein]  (cytosol)
   Genes: fabA [WP_024485665_1] or WN53_RS21325 [WP_024486293_1] or WP_071682797.1

7. Enoyl-[acyl-carrier-protein] reductase (NADH) (n-C6:0), EC 2.3.1.-
   H+ + Nicotinamide adenine dinucleotide - reduced + Trans-Hex-2-enoyl-[acyl-carrier protein] => Hexanoyl-ACP (n-C6:0ACP) + Nicotinamide adenine dinucleotide  (cytosol)
   Genes: WN53_RS23775 [WP_024485642_1]

8. 3-oxoacyl-[acyl-carrier-protein] synthase (n-C8:0), EC 2.3.1.86
   H+ + Hexanoyl-ACP (n-C6:0ACP) + Malonyl-[acyl-carrier protein] => 3-Oxooctanoyl-[acyl-carrier protein] + Acyl carrier protein + CO2  (cytosol)
   Genes: fabB [WP_021806051_1] or WN53_RS23655 [WP_024485416_1] or fabF [WP_024485943_1] or fabF [WP_046808143_1]

9. 3-oxoacyl-[acyl-carrier-protein] reductase (n-C8:0), EC 2.3.1.86
   3-Oxooctanoyl-[acyl-carrier protein] + H+ + Nicotinamide adenine dinucleotide phosphate - reduced <=> (R)-3-Hydroxyoctanoyl-[acyl-carrier protein] + Nicotinamide adenine dinucleotide phosphate  (cytosol)
   Genes: fabG [WP_021178306_1] or WN53_RS12195 [WP_024483502_1] or fabG [WP_024483760_1] or WN53_RS21330 [WP_024486292_1] or WN53_RS16115 [WP_024486926_1]

10. 3-hydroxyacyl-[acyl-carrier-protein] dehydratase (n-C8:0), EC 4.2.1.59
   (R)-3-Hydroxyoctanoyl-[acyl-carrier protein] => H2O + Trans-Oct-2-enoyl-[acyl-carrier protein]  (cytosol)
   Genes: fabA [WP_024485665_1] or WN53_RS21325 [WP_024486293_1] or WP_071682797.1

11. Enoyl-[acyl-carrier-protein] reductase (NADH) (n-C8:0), EC 2.3.1.-
   H+ + Nicotinamide adenine dinucleotide - reduced + Trans-Oct-2-enoyl-[acyl-carrier protein] => Nicotinamide adenine dinucleotide + Octanoyl-ACP (n-C8:0ACP)  (cytosol)
   Genes: WN53_RS23775 [WP_024485642_1]

12. 3-oxoacyl-[acyl-carrier-protein] synthase (n-C10:0), EC 2.3.1.86
   H+ + Malonyl-[acyl-carrier protein] + Octanoyl-ACP (n-C8:0ACP) => 3-Oxodecanoyl-[acyl-carrier protein] + Acyl carrier protein + CO2  (cytosol)
   Genes: fabB [WP_021806051_1] or WN53_RS23655 [WP_024485416_1] or fabF [WP_024485943_1] or fabF [WP_046808143_1]

13. 3-oxoacyl-[acyl-carrier-protein] reductase (n-C10:0), EC 2.3.1.86
   3-Oxodecanoyl-[acyl-carrier protein] + H+ + Nicotinamide adenine dinucleotide phosphate - reduced <=> (R)-3-Hydroxydecanoyl-[acyl-carrier protein] + Nicotinamide adenine dinucleotide phosphate  (cytosol)
   Genes: fabG [WP_021178306_1] or WN53_RS12195 [WP_024483502_1] or fabG [WP_024483760_1] or WN53_RS21330 [WP_024486292_1] or WN53_RS16115 [WP_024486926_1]

14. 3-hydroxyacyl-[acyl-carrier-protein] dehydratase (n-C10:0), EC 4.2.1.59
   (R)-3-Hydroxydecanoyl-[acyl-carrier protein] => H2O + Trans-Dec-2-enoyl-[acyl-carrier protein]  (cytosol)
   Genes: fabA [WP_024485665_1] or WN53_RS21325 [WP_024486293_1] or WP_071682797.1

15. Enoyl-[acyl-carrier-protein] reductase (NADH) (n-C10:0), EC 2.3.1.-
   H+ + Nicotinamide adenine dinucleotide - reduced + Trans-Dec-2-enoyl-[acyl-carrier protein] => Decanoyl-ACP (n-C10:0ACP) + Nicotinamide adenine dinucleotide  (cytosol)
   Genes: WN53_RS23775 [WP_024485642_1]

16. 3-oxoacyl-[acyl-carrier-protein] synthase (n-C12:0), EC 2.3.1.86
   Decanoyl-ACP (n-C10:0ACP) + H+ + Malonyl-[acyl-carrier protein] => 3-Oxododecanoyl-[acyl-carrier protein] + Acyl carrier protein + CO2  (cytosol)
   Genes: fabB [WP_021806051_1] or WN53_RS23655 [WP_024485416_1] or fabF [WP_024485943_1] or fabF [WP_046808143_1]

17. 3-oxoacyl-[acyl-carrier-protein] reductase (n-C12:0), EC 2.3.1.86
   3-Oxododecanoyl-[acyl-carrier protein] + H+ + Nicotinamide adenine dinucleotide phosphate - reduced <=> (R)-3-Hydroxydodecanoyl-[acyl-carrier protein] + Nicotinamide adenine dinucleotide phosphate  (cytosol)
   Genes: fabG [WP_021178306_1] or WN53_RS12195 [WP_024483502_1] or fabG [WP_024483760_1] or WN53_RS21330 [WP_024486292_1] or WN53_RS16115 [WP_024486926_1]

18. 3-hydroxyacyl-[acyl-carrier-protein] dehydratase (n-C12:0), EC 4.2.1.59
   (R)-3-Hydroxydodecanoyl-[acyl-carrier protein] => H2O + Trans-Dodec-2-enoyl-[acyl-carrier protein]  (cytosol)
   Genes: fabA [WP_024485665_1] or WN53_RS21325 [WP_024486293_1] or WP_071682797.1

19. Enoyl-[acyl-carrier-protein] reductase (NADH) (n-C12:0), EC 2.3.1.-
   H+ + Nicotinamide adenine dinucleotide - reduced + Trans-Dodec-2-enoyl-[acyl-carrier protein] => Dodecanoyl-ACP (n-C12:0ACP) + Nicotinamide adenine dinucleotide  (cytosol)
   Genes: WN53_RS23775 [WP_024485642_1]

20. 3-oxoacyl-[acyl-carrier-protein] synthase (n-C14:0), EC 2.3.1.86
   Dodecanoyl-ACP (n-C12:0ACP) + H+ + Malonyl-[acyl-carrier protein] => 3-Oxotetradecanoyl-[acyl-carrier protein] + Acyl carrier protein + CO2  (cytosol)
   Genes: fabB [WP_021806051_1] or WN53_RS23655 [WP_024485416_1] or fabF [WP_024485943_1] or fabF [WP_046808143_1]

21. 3-oxoacyl-[acyl-carrier-protein] reductase (n-C14:0), EC 2.3.1.86
   3-Oxotetradecanoyl-[acyl-carrier protein] + H+ + Nicotinamide adenine dinucleotide phosphate - reduced <=> (R)-3-Hydroxytetradecanoyl-[acyl-carrier protein] + Nicotinamide adenine dinucleotide phosphate  (cytosol)
   Genes: fabG [WP_021178306_1] or WN53_RS12195 [WP_024483502_1] or fabG [WP_024483760_1] or WN53_RS21330 [WP_024486292_1] or WN53_RS16115 [WP_024486926_1]

22. 3-hydroxyacyl-[acyl-carrier-protein] dehydratase (n-C14:0), EC 4.2.1.59
   (R)-3-Hydroxytetradecanoyl-[acyl-carrier protein] => H2O + Trans-Tetradec-2-enoyl-[acyl-carrier protein]  (cytosol)
   Genes: fabA [WP_024485665_1] or WN53_RS21325 [WP_024486293_1] or WP_071682797.1

23. Enoyl-[acyl-carrier-protein] reductase (NADH) (n-C14:0), EC 2.3.1.-
   H+ + Nicotinamide adenine dinucleotide - reduced + Trans-Tetradec-2-enoyl-[acyl-carrier protein] => Myristoyl-ACP (n-C14:0ACP) + Nicotinamide adenine dinucleotide  (cytosol)
   Genes: WN53_RS23775 [WP_024485642_1]

24. 3-oxoacyl-[acyl-carrier-protein] synthase (n-C16:0), EC 2.3.1.86
   H+ + Malonyl-[acyl-carrier protein] + Myristoyl-ACP (n-C14:0ACP) => 3-Oxohexadecanoyl-[acyl-carrier protein] + Acyl carrier protein + CO2  (cytosol)
   Genes: fabB [WP_021806051_1] or WN53_RS23655 [WP_024485416_1] or fabF [WP_024485943_1] or fabF [WP_046808143_1]

25. 3-oxoacyl-[acyl-carrier-protein] reductase (n-C16:0), EC 2.3.1.86
   3-Oxohexadecanoyl-[acyl-carrier protein] + H+ + Nicotinamide adenine dinucleotide phosphate - reduced <=> R-3-hydroxypalmitoyl-[acyl-carrier protein] + Nicotinamide adenine dinucleotide phosphate  (cytosol)
   Genes: fabG [WP_021178306_1] or WN53_RS12195 [WP_024483502_1] or fabG [WP_024483760_1] or WN53_RS21330 [WP_024486292_1] or WN53_RS16115 [WP_024486926_1]

26. 3-hydroxyacyl-[acyl-carrier-protein] dehydratase (n-C16:0), EC 4.2.1.59
   R-3-hydroxypalmitoyl-[acyl-carrier protein] => H2O + Trans-Hexadec-2-enoyl-[acyl-carrier protein]  (cytosol)
   Genes: fabA [WP_024485665_1] or WN53_RS21325 [WP_024486293_1] or WP_071682797.1

27. Enoyl-[acyl-carrier-protein] reductase (NADH) (n-C16:0), EC 1.3.1.9
   H+ + Nicotinamide adenine dinucleotide - reduced + Trans-Hexadec-2-enoyl-[acyl-carrier protein] => Nicotinamide adenine dinucleotide + Palmitoyl-ACP (n-C16:0ACP)  (cytosol)
   Genes: WN53_RS23775 [WP_024485642_1]

28. 3-oxoacyl-[acyl-carrier-protein] synthase (n-C18:0), EC 2.3.1.41
   H+ + Malonyl-[acyl-carrier protein] + Palmitoyl-ACP (n-C16:0ACP) => 3-Oxooctadecanoyl-[acyl-carrier protein] + Acyl carrier protein + CO2  (cytosol)
   Genes: fabB [WP_021806051_1] or WN53_RS23655 [WP_024485416_1] or fabF [WP_024485943_1] or fabF [WP_046808143_1]

29. 3-oxoacyl-[acyl-carrier-protein] reductase (n-C18:0), EC 1.1.1.100
   3-Oxooctadecanoyl-[acyl-carrier protein] + H+ + Nicotinamide adenine dinucleotide phosphate - reduced <=> (R)-3-Hydroxyoctadecanoyl-[acyl-carrier protein] + Nicotinamide adenine dinucleotide phosphate  (cytosol)
   Genes: fabG [WP_021178306_1] or WN53_RS12195 [WP_024483502_1] or fabG [WP_024483760_1] or WN53_RS21330 [WP_024486292_1] or WN53_RS16115 [WP_024486926_1]

30. 3-hydroxyacyl-[acyl-carrier-protein] dehydratase (n-C18:0), EC 4.2.1.61
   (R)-3-Hydroxyoctadecanoyl-[acyl-carrier protein] => H2O + Trans-octadec-2-enoyl-[acyl-carrier protein]  (cytosol)
   Genes: fabA [WP_024485665_1] or WN53_RS21325 [WP_024486293_1] or WP_071682797.1

31. Enoyl-[acyl-carrier-protein] reductase (NADH) (n-C18:0), EC 1.3.1.9
   H+ + Nicotinamide adenine dinucleotide - reduced + Trans-octadec-2-enoyl-[acyl-carrier protein] => Nicotinamide adenine dinucleotide + Octadecanoyl-ACP (n-C18:0ACP)  (cytosol)
   Genes: WN53_RS23775 [WP_024485642_1]

32. Acyl-[acyl-carrier-protein] synthetase (n-C14:0), EC 6.2.1.20
   Acyl carrier protein + ATP + Tetradecanoate (n-C14:0) => AMP + Myristoyl-ACP (n-C14:0ACP) + Diphosphate  (cytosol)
   Genes: acpP [WP_004719003_1] and aas [WP_046807994_1]

33. Fatty-acyl-ACP hydrolase, EC 3.1.2.14
   H2O + Myristoyl-ACP (n-C14:0ACP) => Acyl carrier protein + H+ + Tetradecanoate (n-C14:0)  (cytosol)
   Genes: WN53_RS14115 [WP_024483917_1]

34. Acyl-[acyl-carrier-protein] synthetase  (n-C14:1), EC 6.2.1.20
   Acyl carrier protein + ATP + Tetradecenoate (n-C14:1) => AMP + Diphosphate + Cis-tetradec-7-enoyl-[acyl-carrier protein] (n-C14:1)  (cytosol)
   Genes: acpP [WP_004719003_1] and aas [WP_046807994_1]

35. 3-oxoacyl-[acyl-carrier-protein] synthase (n-C16:1), EC 2.3.1.41
   H+ + Malonyl-[acyl-carrier protein] + Cis-tetradec-7-enoyl-[acyl-carrier protein] (n-C14:1) => 3-oxo-cis-palm-9-eoyl-[acyl-carrier protein] + Acyl carrier protein + CO2  (cytosol)
   Genes: fabB [WP_021806051_1] or WN53_RS23655 [WP_024485416_1] or fabF [WP_046808143_1]

36. 3-oxoacyl-[acyl-carrier-protein] reductase (n-C16:1), EC 1.1.1.100
   3-oxo-cis-palm-9-eoyl-[acyl-carrier protein] + H+ + Nicotinamide adenine dinucleotide phosphate - reduced => (R)-3-hydroxy-cis-palm-9-eoyl-[acyl-carrier protein] + Nicotinamide adenine dinucleotide phosphate  (cytosol)
   Genes: fabG [WP_021178306_1] or WN53_RS12195 [WP_024483502_1] or fabG [WP_024483760_1] or WN53_RS21330 [WP_024486292_1] or WN53_RS16115 [WP_024486926_1]

37. 3-hydroxyacyl-[acyl-carrier-protein] dehydratase (n-C16:1), EC 4.2.1.61
   (R)-3-hydroxy-cis-palm-9-eoyl-[acyl-carrier protein] => H2O + Trans-3-cis-9-palmitoleoyl-[acyl-carrier protein]  (cytosol)
   Genes: fabA [WP_024485665_1] or WN53_RS21325 [WP_024486293_1] or WP_071682797.1

38. Enoyl-[acyl-carrier-protein] reductase (NADH) (n-C16:1), EC 1.3.1.9
   H+ + Nicotinamide adenine dinucleotide - reduced + Trans-3-cis-9-palmitoleoyl-[acyl-carrier protein] => Cis-hexadec-9-enoyl-[acyl-carrier protein] (n-C16:1) + Nicotinamide adenine dinucleotide  (cytosol)
   Genes: WN53_RS23775 [WP_024485642_1]

39. 3-oxoacyl-[acyl-carrier-protein] synthase (n-C18:1), EC 2.3.1.179
   H+ + Cis-hexadec-9-enoyl-[acyl-carrier protein] (n-C16:1) + Malonyl-[acyl-carrier protein] => 3-oxo-cis-vacc-11-enoyl-[acyl-carrier protein] + Acyl carrier protein + CO2  (cytosol)
   Genes: WN53_RS23655 [WP_024485416_1] or fabF [WP_024485943_1] or fabF [WP_046808143_1]

40. 3-oxoacyl-[acyl-carrier-protein] reductase (n-C18:1), EC 1.1.1.100
   3-oxo-cis-vacc-11-enoyl-[acyl-carrier protein] + H+ + Nicotinamide adenine dinucleotide phosphate - reduced => (R)-3-hydroxy-cis-vacc-11-enoyl-[acyl-carrier protein] + Nicotinamide adenine dinucleotide phosphate  (cytosol)
   Genes: fabG [WP_021178306_1] or WN53_RS12195 [WP_024483502_1] or fabG [WP_024483760_1] or WN53_RS21330 [WP_024486292_1] or WN53_RS16115 [WP_024486926_1]

41. 3-hydroxyacyl-[acyl-carrier-protein] dehydratase (n-C18:1), EC 4.2.1.61
   (R)-3-hydroxy-cis-vacc-11-enoyl-[acyl-carrier protein] => H2O + Trans-3-cis-11-vacceoyl-[acyl-carrier protein]  (cytosol)
   Genes: fabA [WP_024485665_1] or WN53_RS21325 [WP_024486293_1] or WP_071682797.1

42. Enoyl-[acyl-carrier-protein] reductase (NADH) (n-C18:1), EC 1.3.1.9
   H+ + Nicotinamide adenine dinucleotide - reduced + Trans-3-cis-11-vacceoyl-[acyl-carrier protein] => Nicotinamide adenine dinucleotide + Cis-octadec-11-enoyl-[acyl-carrier protein] (n-C18:1)  (cytosol)
   Genes: WN53_RS23775 [WP_024485642_1]

43. Acyl-[acyl-carrier-protein] synthetase  (n-C16:0), EC 6.2.1.20
   Acyl carrier protein + ATP + Hexadecanoate (n-C16:0) => AMP + Palmitoyl-ACP (n-C16:0ACP) + Diphosphate  (cytosol)
   Genes: acpP [WP_004719003_1] and aas [WP_046807994_1]

44. Fatty-acyl-ACP hydrolase, EC 3.1.2.14
   H2O + Palmitoyl-ACP (n-C16:0ACP) => Acyl carrier protein + H+ + Hexadecanoate (n-C16:0)  (cytosol)
   Genes: WN53_RS14115 [WP_024483917_1]

45. Acyl-[acyl-carrier-protein] synthetase  (n-C16:1)
   Acyl carrier protein + ATP + Hexadecenoate (n-C16:1) => AMP + Cis-hexadec-9-enoyl-[acyl-carrier protein] (n-C16:1) + Diphosphate  (cytosol)
   Genes: acpP [WP_004719003_1] and aas [WP_046807994_1]

46. Fatty-acyl-ACP hydrolase, EC 3.1.2.14
   H2O + Cis-hexadec-9-enoyl-[acyl-carrier protein] (n-C16:1) => Acyl carrier protein + H+ + Hexadecenoate (n-C16:1)  (cytosol)
   Genes: WN53_RS14115 [WP_024483917_1]

47. Acyl-[acyl-carrier-protein] synthetase  (n-C18:1)
   Acyl carrier protein + ATP + Octadecenoate (n-C18:1) => AMP + Cis-octadec-11-enoyl-[acyl-carrier protein] (n-C18:1) + Diphosphate  (cytosol)
   Genes: acpP [WP_004719003_1] and aas [WP_046807994_1]

48. Acyl-[acyl-carrier-protein] synthetase  (n-C18:0), EC 6.2.1.20
   Acyl carrier protein + ATP + Octadecanoate (n-C18:0) => AMP + Octadecanoyl-ACP (n-C18:0ACP) + Diphosphate  (cytosol)
   Genes: acpP [WP_004719003_1] and aas [WP_046807994_1]

49. Acyl-[acyl-carrier-protein] synthetase  (n-C12:0), EC 6.2.1.
   Acyl carrier protein + ATP + Dodecanoate (n-C12:0) => AMP + Dodecanoyl-ACP (n-C12:0ACP) + Diphosphate  (cytosol)
   Genes: acpP [WP_004719003_1] and aas [WP_046807994_1]

50. Fatty-acyl-ACP hydrolase, EC 3.1.2.21
   Dodecanoyl-ACP (n-C12:0ACP) + H2O => Acyl carrier protein + Dodecanoate (n-C12:0) + H+  (cytosol)
   Genes: WN53_RS14115 [WP_024483917_1]

51. Acyl-[acyl-carrier-protein] synthetase  (n-C10:0), EC 6.2.1.20
   Acyl carrier protein + ATP + Decanoate (n-C10:0) => AMP + Decanoyl-ACP (n-C10:0ACP) + Diphosphate  (cytosol)
   Genes: acpP [WP_004719003_1] and aas [WP_046807994_1]

52. Fatty-acyl-ACP hydrolase, EC 3.1.2.21
   Decanoyl-ACP (n-C10:0ACP) + H2O => Acyl carrier protein + Decanoate (n-C10:0) + H+  (cytosol)
   Genes: WN53_RS14115 [WP_024483917_1]

53. Acyl-[acyl-carrier-protein] synthetase  (n-C8:0), EC 6.2.1.
   Acyl carrier protein + ATP + Octanoate (n-C8:0) => AMP + Octanoyl-ACP (n-C8:0ACP) + Diphosphate  (cytosol)
   Genes: acpP [WP_004719003_1] and aas [WP_046807994_1]

54. Fatty-acyl-ACP hydrolase, EC 3.1.2.21
   H2O + Octanoyl-ACP (n-C8:0ACP) => Acyl carrier protein + H+ + Octanoate (n-C8:0)  (cytosol)
   Genes: WN53_RS14115 [WP_024483917_1]

55. Fatty-acyl-ACP hydrolase, EC 3.1.2.14
   H2O + Cis-tetradec-7-enoyl-[acyl-carrier protein] (n-C14:1) => Acyl carrier protein + H+ + Tetradecenoate (n-C14:1)  (cytosol)
   Genes: WN53_RS14115 [WP_024483917_1]

56. Trans-2-decenoyl-ACP isomerase
   Trans-Dec-2-enoyl-[acyl-carrier protein] <=> Cis-dec-3-enoyl-[acyl-carrier protein] (n-C10:1)  (cytosol)
   Genes: fabA [WP_024485665_1]

57. 3-oxoacyl-[acyl-carrier-protein] synthase (n-C12:1), EC 2.3.1.41
   Cis-dec-3-enoyl-[acyl-carrier protein] (n-C10:1) + H+ + Malonyl-[acyl-carrier protein] => 3-oxo-cis-dodec-5-enoyl-[acyl-carrier protein] + Acyl carrier protein + CO2  (cytosol)
   Genes: fabB [WP_021806051_1] or WN53_RS23655 [WP_024485416_1] or fabF [WP_046808143_1]

58. 3-oxoacyl-[acyl-carrier-protein] reductase (n-C12:1), EC 1.1.1.100
   3-oxo-cis-dodec-5-enoyl-[acyl-carrier protein] + H+ + Nicotinamide adenine dinucleotide phosphate - reduced => (R)-3-hydroxy-cis-dodec-5-enoyl-[acyl-carrier protein] + Nicotinamide adenine dinucleotide phosphate  (cytosol)
   Genes: fabG [WP_021178306_1] or WN53_RS12195 [WP_024483502_1] or fabG [WP_024483760_1] or WN53_RS21330 [WP_024486292_1] or WN53_RS16115 [WP_024486926_1]

59. 3-hydroxyacyl-[acyl-carrier-protein] dehydratase (n-C12:1), EC 4.2.1.61
   (R)-3-hydroxy-cis-dodec-5-enoyl-[acyl-carrier protein] => H2O + Trans-3-cis-5-dodecenoyl-[acyl-carrier protein]  (cytosol)
   Genes: fabA [WP_024485665_1] or WN53_RS21325 [WP_024486293_1] or WP_071682797.1

60. Enoyl-[acyl-carrier-protein] reductase (NADH) (n-C12:1), EC 1.3.1.9
   H+ + Nicotinamide adenine dinucleotide - reduced + Trans-3-cis-5-dodecenoyl-[acyl-carrier protein] => Cis-dodec-5-enoyl-[acyl-carrier protein] (n-C12:1) + Nicotinamide adenine dinucleotide  (cytosol)
   Genes: WN53_RS23775 [WP_024485642_1]

61. 3-oxoacyl-[acyl-carrier-protein] synthase (n-C14:1), EC 2.3.1.41
   Cis-dodec-5-enoyl-[acyl-carrier protein] (n-C12:1) + H+ + Malonyl-[acyl-carrier protein] => 3-oxo-cis-myristol-7-eoyl-[acyl-carrier protein] + Acyl carrier protein + CO2  (cytosol)
   Genes: fabB [WP_021806051_1] or WN53_RS23655 [WP_024485416_1] or fabF [WP_046808143_1]

62. 3-oxoacyl-[acyl-carrier-protein] reductase (n-C14:1), EC 1.1.1.100
   3-oxo-cis-myristol-7-eoyl-[acyl-carrier protein] + H+ + Nicotinamide adenine dinucleotide phosphate - reduced => (R)-3-hydroxy-cis-myristol-7-eoyl-[acyl-carrier protein] + Nicotinamide adenine dinucleotide phosphate  (cytosol)
   Genes: fabG [WP_021178306_1] or WN53_RS12195 [WP_024483502_1] or fabG [WP_024483760_1] or WN53_RS21330 [WP_024486292_1] or WN53_RS16115 [WP_024486926_1]

63. 3-hydroxyacyl-[acyl-carrier-protein] dehydratase (n-C14:1), EC 4.2.1.61
   (R)-3-hydroxy-cis-myristol-7-eoyl-[acyl-carrier protein] => H2O + Trans-3-cis-7-myristoleoyl-[acyl-carrier protein]  (cytosol)
   Genes: fabA [WP_024485665_1] or WN53_RS21325 [WP_024486293_1] or WP_071682797.1

64. Enoyl-[acyl-carrier-protein] reductase (NADH) (n-C14:1), EC 1.3.1.9
   H+ + Nicotinamide adenine dinucleotide - reduced + Trans-3-cis-7-myristoleoyl-[acyl-carrier protein] => Nicotinamide adenine dinucleotide + Cis-tetradec-7-enoyl-[acyl-carrier protein] (n-C14:1)  (cytosol)
   Genes: WN53_RS23775 [WP_024485642_1]

65. D-alanine-D-alanine ligase (reversible), EC 6.3.2.4
   2 D-Alanine + ATP <=> ADP + D-Alanyl-D-alanine + H+ + Phosphate  (cytosol)
   Genes: WN53_RS12070 [WP_024483524_1] or ddlA [WP_024486872_1]

66. UDP-N-acetylmuramoyl-L-alanyl-D-glutamyl-meso-2,6-diaminopimeloyl-D-alanyl-D-alanine synthetase, EC 6.3.2.10
   D-Alanyl-D-alanine + ATP + UDP-N-acetylmuramoyl-L-alanyl-D-gamma-glutamyl-meso-2,6-diaminopimelate => ADP + H+ + Phosphate + UDP-N-acetylmuramoyl-L-alanyl-D-glutamyl-meso-2,6-diaminopimeloyl-D-alanyl-D-alanine  (cytosol)
   Genes: murF [WP_024483529_1]

67. Phospho-N-acetylmuramoyl-pentapeptide-transferase (meso-2,6-diaminopimelate), EC 2.7.8.13
   Undecaprenyl phosphate + UDP-N-acetylmuramoyl-L-alanyl-D-glutamyl-meso-2,6-diaminopimeloyl-D-alanyl-D-alanine => Undecaprenyl-diphospho-N-acetylmuramoyl-L-alanyl-D-glutamyl-meso-2,6-diaminopimeloyl-D-alanyl-D-alanine + UMP  (cytosol)
   Genes: mraY [WP_021179322_1]

68. UDP-N-acetylglucosamine-N-acetylmuramyl-(pentapeptide)pyrophosphoryl-undecaprenol N-acetylglucosamine transferase, EC 2.4.1.227
   UDP-N-acetyl-D-glucosamine + Undecaprenyl-diphospho-N-acetylmuramoyl-L-alanyl-D-glutamyl-meso-2,6-diaminopimeloyl-D-alanyl-D-alanine => H+ + Undecaprenyl-diphospho-N-acetylmuramoyl-(N-acetylglucosamine)-L-ala-D-glu-meso-2,6-diaminopimeloyl-D-ala-D-ala + UDP  (cytosol)
   Genes: murG [WP_024483526_1]

69. Ethanolamine ammonia-lyase, EC 4.3.1.7
   Ethanolamine => Acetaldehyde + Ammonium  (cytosol)

70. Fatty-acid-CoA ligase (decanoate transport via vectoral Co-A coupling)
   ATP [cytosol] + Coenzyme A [cytosol] + Decanoate (n-C10:0) [periplasm] + H+ [periplasm] => AMP [cytosol] + Decanoyl-CoA (n-C10:0CoA) [cytosol] + H+ [cytosol] + Diphosphate [cytosol]
   Genes: WN53_RS04460 [WP_024483073_1] or fadK [WP_024483666_1] or fadD [WP_046808303_1]

71. Fatty-acid-CoA thioesterase (decanoate), EC 3.1.2.2
   Decanoyl-CoA (n-C10:0CoA) + H2O => Coenzyme A + Decanoate (n-C10:0) + H+  (cytosol)
   Genes: tesB [WP_024484389_1]

72. Fatty-acid-CoA ligase (dodecanoate transport via vectoral Co-A coupling)
   ATP [cytosol] + Coenzyme A [cytosol] + Dodecanoate (n-C12:0) [periplasm] + H+ [periplasm] => AMP [cytosol] + Dodecanoyl-CoA (n-C12:0CoA) [cytosol] + H+ [cytosol] + Diphosphate [cytosol]
   Genes: WN53_RS04460 [WP_024483073_1] or fadK [WP_024483666_1] or fadD [WP_046808303_1]

73. Fatty-acid-CoA thioesterase (dodecanoate), EC 3.1.2.2
   Dodecanoyl-CoA (n-C12:0CoA) + H2O => Coenzyme A + Dodecanoate (n-C12:0) + H+  (cytosol)
   Genes: tesB [WP_024484389_1]

74. Fatty-acid-CoA ligase (tetradecanoate transport via vectoral Co-A coupling)
   ATP [cytosol] + Coenzyme A [cytosol] + H+ [periplasm] + Tetradecanoate (n-C14:0) [periplasm] => AMP [cytosol] + H+ [cytosol] + Diphosphate [cytosol] + Tetradecanoyl-CoA (n-C14:0CoA) [cytosol]
   Genes: WN53_RS04460 [WP_024483073_1] or fadK [WP_024483666_1] or fadD [WP_046808303_1]

75. Fatty-acid-CoA thioesterase (tetradecanoate), EC 3.1.2.2
   H2O + Tetradecanoyl-CoA (n-C14:0CoA) => Coenzyme A + H+ + Tetradecanoate (n-C14:0)  (cytosol)
   Genes: yciA [WP_021181241_1] or tesB [WP_024484389_1]

76. Fatty-acid-CoA ligase (tetradecenoate transport via vectoral Co-A coupling)
   ATP [cytosol] + Coenzyme A [cytosol] + H+ [periplasm] + Tetradecenoate (n-C14:1) [periplasm] => AMP [cytosol] + H+ [cytosol] + Diphosphate [cytosol] + Tetradecenoyl-CoA (n-C14:1CoA) [cytosol]
   Genes: WN53_RS04460 [WP_024483073_1] or fadK [WP_024483666_1] or fadD [WP_046808303_1]

77. Fatty-acid-CoA thioesterase (tetradecenoate)
   H2O + Tetradecenoyl-CoA (n-C14:1CoA) => Coenzyme A + H+ + Tetradecenoate (n-C14:1)  (cytosol)
   Genes: tesB [WP_024484389_1]

78. Fatty-acid-CoA ligase (hexadecanoate transport via vectoral Co-A coupling)
   ATP [cytosol] + Coenzyme A [cytosol] + H+ [periplasm] + Hexadecanoate (n-C16:0) [periplasm] => AMP [cytosol] + H+ [cytosol] + Palmitoyl-CoA (n-C16:0CoA) [cytosol] + Diphosphate [cytosol]
   Genes: WN53_RS04460 [WP_024483073_1] or fadK [WP_024483666_1] or fadD [WP_046808303_1]

79. Fatty-acid-CoA thioesterase (hexadecanoate), EC 3.1.2.22
   H2O + Palmitoyl-CoA (n-C16:0CoA) => Coenzyme A + H+ + Hexadecanoate (n-C16:0)  (cytosol)
   Genes: yciA [WP_021181241_1] or tesB [WP_024484389_1]

80. Fatty-acid-CoA ligase (hexadecenoate transport via vectoral Co-A coupling)
   ATP [cytosol] + Coenzyme A [cytosol] + H+ [periplasm] + Hexadecenoate (n-C16:1) [periplasm] => AMP [cytosol] + H+ [cytosol] + Hexadecenoyl-CoA (n-C16:1CoA) [cytosol] + Diphosphate [cytosol]
   Genes: WN53_RS04460 [WP_024483073_1] or fadK [WP_024483666_1] or fadD [WP_046808303_1]

81. Fatty-acid-CoA thioesterase (hexadecenoate)
   H2O + Hexadecenoyl-CoA (n-C16:1CoA) => Coenzyme A + H+ + Hexadecenoate (n-C16:1)  (cytosol)
   Genes: yciA [WP_021181241_1] or tesB [WP_024484389_1]

82. Fatty-acid-CoA ligase (octadecanoate transport via vectoral Co-A coupling)
   ATP [cytosol] + Coenzyme A [cytosol] + H+ [periplasm] + Octadecanoate (n-C18:0) [periplasm] => AMP [cytosol] + H+ [cytosol] + Diphosphate [cytosol] + Stearoyl-CoA (n-C18:0CoA) [cytosol]
   Genes: WN53_RS04460 [WP_024483073_1] or fadK [WP_024483666_1] or fadD [WP_046808303_1]

83. Fatty-acid-CoA thioesterase (octadecanoate), EC 3.1.2.2
   H2O + Stearoyl-CoA (n-C18:0CoA) => Coenzyme A + H+ + Octadecanoate (n-C18:0)  (cytosol)
   Genes: tesB [WP_024484389_1]

84. Fatty-acid-CoA ligase (octadecenoate transport via vectoral Co-A coupling)
   ATP [cytosol] + Coenzyme A [cytosol] + H+ [periplasm] + Octadecenoate (n-C18:1) [periplasm] => AMP [cytosol] + H+ [cytosol] + Octadecenoyl-CoA (n-C18:1CoA) [cytosol] + Diphosphate [cytosol]
   Genes: WN53_RS04460 [WP_024483073_1] or fadK [WP_024483666_1] or fadD [WP_046808303_1]

85. Fatty-acid-CoA thioesterase (octadecenoate)
   H2O + Octadecenoyl-CoA (n-C18:1CoA) => Coenzyme A + H+ + Octadecenoate (n-C18:1)  (cytosol)
   Genes: tesB [WP_024484389_1]

86. Fatty-acid-CoA ligase (hexanoate transport via vectoral Co-A coupling)
   ATP [cytosol] + Coenzyme A [cytosol] + H+ [periplasm] + Hexanoate (n-C6:0) [periplasm] => AMP [cytosol] + H+ [cytosol] + Hexanoyl-CoA (n-C6:0CoA) [cytosol] + Diphosphate [cytosol]
   Genes: WN53_RS04460 [WP_024483073_1] or fadK [WP_024483666_1] or fadD [WP_046808303_1]

87. Fatty-acid-CoA thioesterase (hexanoate)
   H2O + Hexanoyl-CoA (n-C6:0CoA) => Coenzyme A + H+ + Hexanoate (n-C6:0)  (cytosol)
   Genes: tesB [WP_024484389_1]

88. Fatty-acid-CoA ligase (octanoate transport via vectoral Co-A coupling)
   ATP [cytosol] + Coenzyme A [cytosol] + H+ [periplasm] + Octanoate (n-C8:0) [periplasm] => AMP [cytosol] + H+ [cytosol] + Octanoyl-CoA (n-C8:0CoA) [cytosol] + Diphosphate [cytosol]
   Genes: WN53_RS04460 [WP_024483073_1] or fadK [WP_024483666_1] or fadD [WP_046808303_1]

89. Fatty-acid-CoA thioesterase (octanoate)
   H2O + Octanoyl-CoA (n-C8:0CoA) => Coenzyme A + H+ + Octanoate (n-C8:0)  (cytosol)
   Genes: tesB [WP_024484389_1]

90. Glucosamine-1-phosphate N-acetyltransferase, EC 2.3.1.157
   Acetyl-CoA + D-Glucosamine 1-phosphate => N-Acetyl-D-glucosamine 1-phosphate + Coenzyme A + H+  (cytosol)
   Genes: glmU [WP_037412125_1]

91. UDP-N-acetylglucosamine diphosphorylase, EC 2.7.7.23
   N-Acetyl-D-glucosamine 1-phosphate + H+ + UTP => Diphosphate + UDP-N-acetyl-D-glucosamine  (cytosol)
   Genes: glmU [WP_037412125_1]

92. UDP-N-acetylglucosamine:undecaprenylphosphate N-acetylglucosamine -1-phosphate transferase
   UDP-N-acetyl-D-glucosamine + Undecaprenyl phosphate => UMP + Undecaprenyl diphospho N-acetyl-glucosamine  (cytosol)
   Genes: wecA [WP_024484187_1]

93. UDP-N-acetyl-D-mannosaminuronic acid transferase, EC 2.4.1.180
   UDP-N-acetyl-D-mannosaminouronate + Undecaprenyl diphospho N-acetyl-glucosamine => H+ + UDP + Undecaprenyl-diphospho-N-acetylglucosamine-N-acetylmannosaminuronate  (cytosol)
   Genes: wecG [WP_024484176_1]

94. DTDP-N-4-acetamido-4,6-dideoxy-D-galactose transferase, EC 2.4.1.325
   DTDP-4-acetamido-4,6-dideoxy-D-galactose + Undecaprenyl-diphospho-N-acetylglucosamine-N-acetylmannosaminuronate => DTDP + H+ + Undecaprenyl-diphospho N-acetylglucosamine-N-acetylmannosaminuronate-N-acetamido-4,6-dideoxy-D-galactose  (cytosol)
   Genes: wzyE [WP_024484177_1] or WN53_RS09250 [WP_024484178_1]

95. UDP-N-acetylglucosamine 2-epimerase, EC 5.1.3.14
   UDP-N-acetyl-D-glucosamine <=> UDP-N-acetyl-D-mannosamine  (cytosol)
   Genes: wecB [WP_024484185_1]

96. UDP-N-acetyl-D-mannosamine oxidoreductase, EC 1.1.1.336
   H2O + 2 Nicotinamide adenine dinucleotide + UDP-N-acetyl-D-mannosamine => 3 H+ + 2 Nicotinamide adenine dinucleotide - reduced + UDP-N-acetyl-D-mannosaminouronate  (cytosol)
   Genes: wecC [WP_024484184_1]

97. UDP-N-acetylglucosamine 1-carboxyvinyltransferase, EC 2.5.1.7
   Phosphoenolpyruvate + UDP-N-acetyl-D-glucosamine => Phosphate + UDP-N-acetyl-3-O-(1-carboxyvinyl)-D-glucosamine  (cytosol)
   Genes: murA [WP_021180688_1]

98. UDP-N-acetylenolpyruvoylglucosamine reductase, EC 1.3.1.98
   H+ + Nicotinamide adenine dinucleotide phosphate - reduced + UDP-N-acetyl-3-O-(1-carboxyvinyl)-D-glucosamine => Nicotinamide adenine dinucleotide phosphate + UDP-N-acetylmuramate  (cytosol)
   Genes: murB [WP_024486837_1]

99. UDP-N-acetylmuramoyl-L-alanine synthetase, EC 6.3.2.8
   L-Alanine + ATP + UDP-N-acetylmuramate => ADP + H+ + Phosphate + UDP-N-acetylmuramoyl-L-alanine  (cytosol)
   Genes: murC [WP_024483525_1]

100. UDP-N-acetylmuramoyl-L-alanyl-D-glutamate synthetase, EC 6.3.2.9
   ATP + D-Glutamate + UDP-N-acetylmuramoyl-L-alanine => ADP + H+ + Phosphate + UDP-N-acetylmuramoyl-L-alanyl-D-glutamate  (cytosol)
   Genes: murD [WP_024483528_1]

101. UDP-N-acetylmuramoyl-L-alanyl-D-glutamyl-meso-2,6-diaminopimelate synthetase, EC 6.3.2.13
   Meso-2,6-Diaminoheptanedioate + ATP + UDP-N-acetylmuramoyl-L-alanyl-D-glutamate => ADP + H+ + Phosphate + UDP-N-acetylmuramoyl-L-alanyl-D-gamma-glutamyl-meso-2,6-diaminopimelate  (cytosol)
   Genes: murE [WP_024483530_1]

102. Glucose-1-phosphate thymidylyltransferase, EC 2.7.7.24
   DTTP + D-Glucose 1-phosphate + H+ => DTDPglucose + Diphosphate  (cytosol)
   Genes: rfbA [WP_024484182_1] or rfbA [WP_024484865_1] or WN53_RS17285 [WP_037412243_1]

103. DTDPglucose 4,6-dehydratase, EC 4.2.1.46
   DTDPglucose => DTDP-4-dehydro-6-deoxy-D-glucose + H2O  (cytosol)
   Genes: rffG [WP_024484861_1] or WN53_RS08960 [WP_024485042_1] or rffG [WP_037411850_1] or rffG [WP_046808127_1]

104. DTDP-4-amino-4,6-dideoxy-D-glucose transaminase, EC 2.6.1.59
   DTDP-4-dehydro-6-deoxy-D-glucose + L-Glutamate => 2-Oxoglutarate + DTDP-4-amino-4,6-dideoxy-D-galactose  (cytosol)
   Genes: rffA [WP_024484180_1]

105. DTDP-4-amino-4,6-dideoxy-D-glucose acetyltransferase, EC 2.3.1.210
   Acetyl-CoA + DTDP-4-amino-4,6-dideoxy-D-galactose => Coenzyme A + DTDP-4-acetamido-4,6-dideoxy-D-galactose + H+  (cytosol)
   Genes: rffC [WP_024484181_1]

106. DTDP-4-dehydrorhamnose 3,5-epimerase, EC 5.1.3.13
   DTDP-4-dehydro-6-deoxy-D-glucose => DTDP-4-dehydro-6-deoxy-L-mannose  (cytosol)
   Genes: rfbC [WP_021805020_1] or rfbC [WP_024484864_1]

107. DTDP-4-dehydrorhamnose reductase, EC 1.1.1.133
   DTDP-4-dehydro-6-deoxy-L-mannose + H+ + Nicotinamide adenine dinucleotide phosphate - reduced => DTDP-L-rhamnose + Nicotinamide adenine dinucleotide phosphate  (cytosol)
   Genes: rfbD [WP_024484859_1] or rfbD [WP_024484863_1]

108. UTP-glucose-1-phosphate uridylyltransferase (irreversible), EC 2.7.7.9
   D-Glucose 1-phosphate + H+ + UTP => Diphosphate + UDPglucose  (cytosol)
   Genes: galU [WP_021180603_1] or (galU [WP_021180603_1] and galU [WP_024484877_1])

109. UDPglucose 6-dehydrogenase, EC 1.1.1.22
   H2O + 2 Nicotinamide adenine dinucleotide + UDPglucose => 3 H+ + 2 Nicotinamide adenine dinucleotide - reduced + UDP-D-glucuronate  (cytosol)
   Genes: WN53_RS22260 [WP_046808297_1]

110. Glutamine-fructose-6-phosphate transaminase, EC 2.6.1.16
   D-Fructose 6-phosphate + L-Glutamine => D-Glucosamine 6-phosphate + L-Glutamate  (cytosol)
   Genes: WN53_RS08115 [WP_024483290_1] or glmS [WP_024484690_1]

111. Phosphoglucosamine mutase, EC 5.4.2.10
   D-Glucosamine 1-phosphate <=> D-Glucosamine 6-phosphate  (cytosol)
   Genes: glmM [WP_024483368_1]

112. Glutamate racemase, EC 5.1.1.3
   D-Glutamate <=> L-Glutamate  (cytosol)
   Genes: murI [WP_024482850_1]

113. Myo-inositol 1-phosphatase, EC 3.1.3.25
   H2O + 1D-myo-Inositol 1-phosphate => Myo-Inositol + Phosphate  (cytosol)
   Genes: suhB [WP_021178863_1]

114. Phospholipase A (phosphatidylglycerol)
   H2O + 0.02 Phosphatidylglycerol (Ecoli) => H+ + 0.36 Hexadecanoate (n-C16:0) + 0.07 Hexadecenoate (n-C16:1) + 0.5 Octadecenoate (n-C18:1) + 0.02 Tetradecanoate (n-C14:0) + 0.05 Tetradecenoate (n-C14:1) + 0.02 Acyl-glycerophosphoglycerol (E.coli)  (cytosol)
   Genes: pldA [WP_024484661_1]

115. Lysophospholipase L (acyl-glycerophosphoglycerol)
   H2O + 0.02 Acyl-glycerophosphoglycerol (E.coli) => Glycerophosphoglycerol + H+ + 0.36 Hexadecanoate (n-C16:0) + 0.07 Hexadecenoate (n-C16:1) + 0.5 Octadecenoate (n-C18:1) + 0.02 Tetradecanoate (n-C14:0) + 0.05 Tetradecenoate (n-C14:1)  (cytosol)
   Genes: pldB [WP_024484659_1]

116. Phosphlipase A (phosphatidylethanolamine)
   H2O + 0.02 Phosphatidylethanolamine (ecoli) => H+ + 0.36 Hexadecanoate (n-C16:0) + 0.07 Hexadecenoate (n-C16:1) + 0.5 Octadecenoate (n-C18:1) + 0.02 Tetradecanoate (n-C14:0) + 0.05 Tetradecenoate (n-C14:1) + 0.02 Acyl-glycerophosphoethanolamine (E.coli)  (cytosol)
   Genes: pldA [WP_024484661_1]

117. Lysophospholipase L (acyl-glycerophosphoethanolamine)
   H2O + 0.02 Acyl-glycerophosphoethanolamine (E.coli) => Sn-Glycero-3-phosphoethanolamine + H+ + 0.36 Hexadecanoate (n-C16:0) + 0.07 Hexadecenoate (n-C16:1) + 0.5 Octadecenoate (n-C18:1) + 0.02 Tetradecanoate (n-C14:0) + 0.05 Tetradecenoate (n-C14:1)  (cytosol)
   Genes: pldB [WP_024484659_1]

118. Undecaprenyl-diphosphatase
   H2O + Undecaprenyl diphosphate => H+ + Phosphate + Undecaprenyl phosphate  (cytosol)
   Genes: bacA [WP_024483058_1] or ybjG [WP_024485553_1] or pgpB [WP_024486959_1]

119. Undecaprenyl phosphate 4-amino-4-deoxy L-arabinose synthase
   Undecaprenyl phosphate + Uridine 5''-diphospho-{beta}-4-deoxy-4-amino-L-arabinose => Undecaprenyl phosphate-4-amino-4-deoxy-L-arabinose + UDP  (cytosol)
   Genes: tauA [WP_024482704_1] or arnC [WP_046808197_1]

120. Undecaprenyl-diphosphatase (periplasm)
   H2O + Undecaprenyl diphosphate => H+ + Phosphate + Undecaprenyl phosphate  (periplasm)
   Genes: bacA [WP_024483058_1] or ybjG [WP_024485553_1] or pgpB [WP_024486959_1]

121. GDP-mannose phyrophosphatase, EC 3.6.1.21
   GDP-D-mannose + H2O => GMP + 2 H+ + D-Mannose 1-phosphate  (cytosol)
   Genes: nudK [WP_024484506_1]

122. Mannose-1-phosphate guanylyltransferase (GDP), EC 2.7.7.22
   GDP + H+ + D-Mannose 1-phosphate => GDP-D-mannose + Phosphate  (cytosol)

Genes: fabA, WN53_RS21325, WP_071682797.1, fabG, WN53_RS12195, WN53_RS21330, WN53_RS16115, fabB, WN53_RS23655, fabF, acpP, aas, wzyE, WN53_RS09250, wecA, wecG, WN53_RS12070, ddlA, WN53_RS23775, WN53_RS14115, tesB, yciA, WN53_RS04460, fadK, fadD, glmU, rfbA, WN53_RS17285, galU, nudK, WN53_RS08115, glmS, murI, pldB, suhB, mraY, glmM, pldA, rffC, rffA, rfbC, rfbD, rffG, WN53_RS08960, murE, wecC, wecB, murA, murG, murD, murC, murB, bacA, ybjG, pgpB, WN53_RS22260, murF, tauA, arnC

Subsystem: Cell Envelope Biosynthesis